Cardiolipin Biosynthesis CL(18:4(6Z,9Z,12Z,15Z)/16:0/16:0/20:2(11Z,14Z)) (SMP0219068)

Organism: Homo sapiens
Category: Metabolite Pathway / Metabolic

Reactions among these elements:
1. Dihydroxyacetone phosphate + NADH => Glycerol 3-phosphate + NAD; enzyme: Glycerol-3-phosphate dehydrogenase [NAD(+)], cytoplasmic (GPD1)
2. Stearidonoyl-CoA + Glycerol 3-phosphate => Coenzyme A + LysoPA(18:4(6Z,9Z,12Z,15Z)/0:0); enzyme: Glycerol-3-phosphate acyltransferase (GPAM)

Proteins:
Glycerol-3-phosphate dehydrogenase [NAD(+)], cytoplasmic (GPD1, P21695); 1-Acyl-sn-glycerol-3-phosphate acyltransferase epsilon (AGPAT5, Q9NUQ2); Phosphatidate cytidylyltransferase 2 (CDS2, O95674); CDP-diacylglycerol--glycerol-3-phosphate 3-phosphatidyltransferase, mitochondrial (PGS1, Q32NB8); Phosphatidylglycerophosphatase and protein-tyrosine phosphatase 1 (PTPMT1, Q8WUK0); Cardiolipin synthase (CRLS1, Q9UJA2); Glycerol-3-phosphate acyltransferase

Genes in the diagram:
GPAM

Metabolites:
Coenzyme A; Cytidine monophosphate; Cytidine triphosphate; Dihydroxyacetone phosphate; Glycerol 3-phosphate; Hydrogen Ion; LysoPA(18:4(6Z,9Z,12Z,15Z)/0:0); NAD; NADH; PA(18:4(6Z,9Z,12Z,15Z)/16:0); PG(16:0/16:0); Phosphate; Pyrophosphate; Stearidonoyl-CoA; Water

Description:
Cardiolipin (CL) is an important component of the inner mitochondrial membrane where it constitutes about 20% of the total lipid composition. It is essential for the optimal function of numerous enzymes that are involved in mitochondrial energy metabolism (Wikipedia). Cardiolipin biosynthesis occurs mainly in the mitochondria, but there also exists an alternative synthesis route for CDP-diacylglycerol that takes place in the endoplasmic reticulum. This second route may supplement this pathway. All membrane-localized enzymes are coloured dark green in the image. First, dihydroxyacetone phosphate (or glycerone phosphate) from glycolysis is used by the cytosolic enzyme glycerol-3-phosphate dehydrogenase [NAD(+)] to synthesize sn-glycerol 3-phosphate. Second, the mitochondrial outer membrane enzyme glycerol-3-phosphate acyltransferase esterifies an acyl-group to the sn-1 position of sn-glycerol 3-phosphate to form 1-acyl-sn-glycerol 3-phosphate (lysophosphatidic acid or LPA). Third, the enzyme 1-acyl-sn-glycerol-3-phosphate acyltransferase converts LPA into phosphatidic acid (PA or 1,2-diacyl-sn-glycerol 3-phosphate) by esterifying an acyl-group to the sn-2 position of the glycerol backbone. PA is then transferred to the inner mitochondrial membrane to continue cardiolipin synthesis. Fourth, magnesium-dependent phosphatidate cytidylyltransferase catalyzes the conversion of PA into CDP-diacylglycerol. Fifth, CDP-diacylglycerol--glycerol-3-phosphate 3-phosphatidyltransferase synthesizes phosphatidylglycerophosphate (PGP). Sixth, phosphatidylglycerophosphatase and protein-tyrosine phosphatase dephosphorylates PGP to form phosphatidylglycerol (PG). Last, cardiolipin synthase catalyzes the synthesis of cardiolipin by transferring a phosphatidyl group from a second CDP-diacylglycerol to PG. It requires a divalent metal cation cofactor.

References:
PMID 16678169, PMID 21173190, PMID 22409430, PMID 18238778, PMID 16460752, PMID 24549054, PMID 7772607, PMID 14702039, PMID 17974005